Pathway: Metabolic pathways - Pseudomonas silesiensis (part 7 of 11)
KEGG pathway psil01100
Organism: Pseudomonas silesiensis (Prokaryotes > Bacteria > other Gammaproteobacteria > Pseudomonas)
Genes are placed on KEGG's reference pathway by orthology. The organism may not use every step.

Further reactions
- 3-Oxopropanoate <=> 3-Hydroxypropanoate. 3-Hydroxypropanoate + NADP+ <=> 3-Oxopropanoate + NADPH + H+ (R09289, EC 1.1.1.-). Catalysed by 3-hydroxy acid dehydrogenase / malonic semialdehyde reductase: PMA3_02260.
- 3-Hydroxypropionyl-CoA <=> Propenoyl-CoA. 3-Hydroxypropionyl-CoA <=> Propenoyl-CoA + H2O (R03045, EC 4.2.1.17). Catalysed by enoyl-CoA hydratase: PMA3_11605, PMA3_18680; 3-hydroxyacyl-CoA dehydrogenase / enoyl-CoA hydratase / 3-hydroxybutyryl-CoA epimerase: PMA3_20690; 3-hydroxyacyl-CoA dehydrogenase / enoyl-CoA hydratase / 3-hydroxybutyryl-CoA epimerase / enoyl-CoA isomerase: fadB.
- Propanoyl-CoA <=> (S)-Methylmalonyl-CoA. ATP + Propanoyl-CoA + HCO3- <=> ADP + Orthophosphate + (S)-Methylmalonyl-CoA (R01859, EC 6.4.1.3). Catalysed by acetyl-CoA/propionyl-CoA/long-chain acyl-CoA carboxylase, biotin carboxylase, biotin carboxyl carrier protein: PMA3_18535.
- (3S)-Citramalyl-CoA <=> Acetyl-CoA + Pyruvate (R00237, EC 4.1.3.25). Catalysed by (S)-citramalyl-CoA lyase: PMA3_18315.
- 3-Oxo-OPC8-CoA <=> OPC6-CoA. OPC6-CoA + Acetyl-CoA <=> CoA + 3-Oxo-OPC8-CoA (R07891, EC 2.3.1.16). Catalysed by acetyl-CoA acyltransferase: PMA3_11840, PMA3_11860, PMA3_06875, fadA.
- 3-Oxo-OPC6-CoA <=> OPC4-CoA. OPC4-CoA + Acetyl-CoA <=> CoA + 3-Oxo-OPC6-CoA (R07895, EC 2.3.1.16). Catalysed by acetyl-CoA acyltransferase: PMA3_11840, PMA3_11860, PMA3_06875, fadA.
- 3-Oxo-OPC4-CoA <=> (+)-7-Isojasmonic acid CoA. (+)-7-Isojasmonic acid CoA + Acetyl-CoA <=> CoA + 3-Oxo-OPC4-CoA (R07899, EC 2.3.1.16). Catalysed by acetyl-CoA acyltransferase: PMA3_11840, PMA3_11860, PMA3_06875, fadA.
- Acetoacetyl-CoA <=> (R)-3-Hydroxybutanoyl-CoA. (R)-3-Hydroxybutanoyl-CoA + NADP+ <=> Acetoacetyl-CoA + NADPH + H+ (R01977, EC 1.1.1.36). Catalysed by acetoacetyl-CoA reductase: PMA3_13890.
- (R)-3-Hydroxybutanoyl-CoA <=> Crotonoyl-CoA. (R)-3-Hydroxybutanoyl-CoA <=> Crotonoyl-CoA + H2O (R03027, EC 4.2.1.55). Catalysed by 3-hydroxybutyryl-CoA dehydratase: PMA3_22990.
- 2-Oxoglutarate <=> L-Glutamate. L-Glutamate + NADP+ + H2O <=> 2-Oxoglutarate + Ammonia + NADPH + H+ (R00248, EC 1.4.1.13, 1.4.1.4). Catalysed by glutamate dehydrogenase (NADP+): PMA3_03100; glutamate synthase (NADPH) large chain: gltB (PMA3_01525); glutamate synthase (NADPH) small chain: PMA3_01530.
- D-Erythrose 4-phosphate + Glycerone phosphate <=> Sedoheptulose 1,7-bisphosphate. Sedoheptulose 1,7-bisphosphate <=> Glycerone phosphate + D-Erythrose 4-phosphate (R01829, EC 4.1.2.13). Catalysed by fructose-bisphosphate aldolase, class II: PMA3_28170.
- 5'-Methylthioadenosine <=> S-Methyl-5-thio-D-ribose 1-phosphate. 5'-Methylthioadenosine + Orthophosphate <=> Adenine + S-Methyl-5-thio-D-ribose 1-phosphate (R01402, EC 2.4.2.28). Catalysed by purine-nucleoside/S-methyl-5'-thioadenosine phosphorylase / adenosine deaminase: PMA3_03295.
- S-Methyl-5-thio-D-ribose 1-phosphate <=> S-Methyl-5-thio-D-ribulose 1-phosphate (R04420, EC 5.3.1.23). Catalysed by methylthioribose-1-phosphate isomerase: PMA3_20960.
- 1,2-Dihydroxy-5-(methylthio)pent-1-en-3-one <=> 4-Methylthio-2-oxobutanoic acid. 1,2-Dihydroxy-5-(methylthio)pent-1-en-3-one + Oxygen <=> 4-Methylthio-2-oxobutanoic acid + Formate (R07364, EC 1.13.11.54). Catalysed by 1,2-dihydroxy-3-keto-5-methylthiopentene dioxygenase: PMA3_07890.
- 4-Methylthio-2-oxobutanoic acid <=> L-Methionine. 4-Methylthio-2-oxobutanoic acid + L-Glutamate <=> L-Methionine + 2-Oxoglutarate (R07396, EC 2.6.1.57). Catalysed by aromatic-amino-acid transaminase: PMA3_08895.
- trans-Anhydromevalonate 5-phosphate <=> Isopentenyl phosphate. trans-Anhydromevalonate 5-phosphate <=> Isopentenyl phosphate + CO2 (R12895, EC 4.1.1.126). Catalysed by flavin prenyltransferase: PMA3_09825, PMA3_26665.
- Phosphoenolpyruvate <=> Pyruvate. ATP + Pyruvate <=> ADP + Phosphoenolpyruvate (R00200, EC 2.7.1.40). Catalysed by pyruvate kinase: PMA3_23430.
- 1,4-Dihydroxy-2-naphthoyl-CoA <=> 1,4-Dihydroxy-2-naphthoate. 1,4-Dihydroxy-2-naphthoyl-CoA + H2O <=> 1,4-Dihydroxy-2-naphthoate + CoA (R07262, EC 3.1.2.28). Catalysed by 1,4-dihydroxy-2-naphthoyl-CoA hydrolase: PMA3_06010.
- 2-Phosphoglycolate <=> Glycolate. 2-Phosphoglycolate + H2O <=> Glycolate + Orthophosphate (R01334, EC 3.1.3.18). Catalysed by phosphoglycolate phosphatase: PMA3_00160, PMA3_06215, PMA3_27475.
- Glycolate + Oxygen <=> Glyoxylate + Hydrogen peroxide (R00475, EC 1.1.3.15). Catalysed by glycolate dehydrogenase FAD-linked subunit: PMA3_16645; glycolate dehydrogenase FAD-binding subunit: glcE (PMA3_16650); glycolate dehydrogenase iron-sulfur subunit: glcF (PMA3_16655).
- Hydroxypyruvate <=> D-Glycerate. D-Glycerate + NADP+ <=> Hydroxypyruvate + NADPH + H+ (R01392, EC 1.1.1.79, 1.1.1.81). Catalysed by glyoxylate/hydroxypyruvate/2-ketogluconate reductase: PMA3_14375, PMA3_24705.
- Uridine <=> alpha-D-Ribose 1-phosphate. Uridine + Orthophosphate <=> Uracil + alpha-D-Ribose 1-phosphate (R01876, EC 2.4.2.2). Catalysed by purine/pyrimidine-nucleoside phosphorylase: PMA3_07200.
- Demethylmenaquinol <=> Menaquinol. Demethylmenaquinol + S-Adenosyl-L-methionine <=> Menaquinol + S-Adenosyl-L-homocysteine (R09736, EC 2.1.1.163). Catalysed by demethylmenaquinone methyltransferase / 2-methoxy-6-polyprenyl-1,4-benzoquinol methylase: ubiE.
- UDP-glucose <=> UDP-glucuronate. UDP-glucose + H2O + 2 NAD+ <=> UDP-glucuronate + 2 NADH + 2 H+ (R00286, EC 1.1.1.22). Catalysed by UDPglucose 6-dehydrogenase: PMA3_14760.
- Xylitol <=> D-Xylulose. Xylitol + NAD+ <=> D-Xylulose + NADH + H+ (R01896, EC 1.1.1.14). Catalysed by L-iditol 2-dehydrogenase: PMA3_16775.
- D-Xylulose <=> D-Xylulose 5-phosphate. ATP + D-Xylulose <=> ADP + D-Xylulose 5-phosphate (R01639, EC 2.7.1.17). Catalysed by xylulokinase: PMA3_13360.
- Phenylacetic acid <=> Phenylacetyl-CoA. ATP + Phenylacetic acid + CoA <=> AMP + Diphosphate + Phenylacetyl-CoA (R02539, EC 6.2.1.30). Catalysed by phenylacetate-CoA ligase: PMA3_14480.
- 5-Carboxy-2-pentenoyl-CoA <=> (3S)-3-Hydroxyadipyl-CoA. 5-Carboxy-2-pentenoyl-CoA + H2O <=> (3S)-3-Hydroxyadipyl-CoA (R06942, EC 4.2.1.17). Catalysed by enoyl-CoA hydratase: PMA3_11605, PMA3_18680; 3-hydroxyacyl-CoA dehydrogenase / enoyl-CoA hydratase / 3-hydroxybutyryl-CoA epimerase: PMA3_20690; 3-hydroxyacyl-CoA dehydrogenase / enoyl-CoA hydratase / 3-hydroxybutyryl-CoA epimerase / enoyl-CoA isomerase: fadB.
- (3S)-3-Hydroxyadipyl-CoA <=> 3-Oxoadipyl-CoA. (3S)-3-Hydroxyadipyl-CoA + NAD+ <=> 3-Oxoadipyl-CoA + NADH + H+ (R06941, EC 1.1.1.157, 1.1.1.35). Catalysed by 3-hydroxybutyryl-CoA dehydrogenase: PMA3_17755, PMA3_18650; 3-hydroxyacyl-CoA dehydrogenase / enoyl-CoA hydratase / 3-hydroxybutyryl-CoA epimerase: PMA3_20690; 3-hydroxyacyl-CoA dehydrogenase / enoyl-CoA hydratase / 3-hydroxybutyryl-CoA epimerase / enoyl-CoA isomerase: fadB.
- 3-Oxoadipyl-CoA <=> Succinyl-CoA. Succinyl-CoA + Acetyl-CoA <=> CoA + 3-Oxoadipyl-CoA (R00829, EC 2.3.1.16). Catalysed by acetyl-CoA acyltransferase: PMA3_11840, PMA3_11860, PMA3_06875, fadA.
- 3,4-Dihydroxy-L-phenylalanine <=> 4,5-seco-Dopa. 3,4-Dihydroxy-L-phenylalanine + Oxygen <=> 4,5-seco-Dopa (R08836, EC 1.13.11.-). Catalysed by 4,5-DOPA dioxygenase extradiol: PMA3_07050.
- Coproporphyrin III <=> Fe-coproporphyrin III. Fe-coproporphyrin III + 2 H+ <=> Coproporphyrin III + Fe2+ (R11329, EC 4.99.1.9). Catalysed by protoporphyrin/coproporphyrin ferrochelatase: PMA3_03830.
- 2,5-Diamino-6-(5-phospho-D-ribosylamino)pyrimidin-4(3H)-one <=> 2,5-Diamino-6-(5-phospho-D-ribitylamino)pyrimidin-4(3H)-one. 2,5-Diamino-6-(5-phospho-D-ribosylamino)pyrimidin-4(3H)-one + NADH + H+ <=> 2,5-Diamino-6-(5-phospho-D-ribitylamino)pyrimidin-4(3H)-one + NAD+ (R09375, EC 1.1.1.302). Catalysed by 2,5-diamino-6-(ribosylamino)-4(3H)-pyrimidinone 5'-phosphate reductase: PMA3_16780.
- L-Galactose <=> L-Galactono-1,4-lactone. L-Galactose + NAD+ <=> L-Galactono-1,4-lactone + NADH + H+ (R07675, EC 1.1.1.122). Catalysed by D-threo-aldose 1-dehydrogenase: PMA3_10780.
- Oxaloacetate <=> L-Aspartate. L-Aspartate + 2-Oxoglutarate <=> Oxaloacetate + L-Glutamate (R00355, EC 2.6.1.1). Catalysed by aspartate aminotransferase: PMA3_26125; aspartate aminotransferase: PMA3_21815.
- Pyruvate <=> L-Alanine. L-Alanine + 2-Oxoglutarate <=> Pyruvate + L-Glutamate (R00258, EC 2.6.1.2). Catalysed by alanine-synthesizing transaminase: PMA3_07065.
- N-Acetyl-L-citrulline <=> L-Citrulline. N-Acetyl-L-citrulline + H2O <=> Acetate + L-Citrulline (R09107, EC 3.5.1.16). Catalysed by acetylornithine deacetylase: PMA3_02810, PMA3_28945.
- Anthraniloyl-CoA <=> 2-Methylquinolin-4-ol. Anthraniloyl-CoA + 2 Malonyl-CoA <=> 2-Methylquinolin-4-ol + 3 CO2 + 3 CoA (R12049, EC 2.3.1.-). Catalysed by acyl carrier protein: PMA3_01665, PMA3_01670, PMA3_06255.
- Indoleglycerol phosphate <=> Indole. Indoleglycerol phosphate <=> Indole + D-Glyceraldehyde 3-phosphate (R02340, EC 4.2.1.20). Catalysed by tryptophan synthase alpha chain: trpA; tryptophan synthase beta chain: PMA3_00215.
- Acetate <=> Acetyl-CoA. ATP + Acetate + CoA <=> AMP + Diphosphate + Acetyl-CoA (R00235, EC 6.2.1.1). Catalysed by acetyl-CoA synthetase: PMA3_03440, PMA3_05585, PMA3_14845, PMA3_18735.
- 5,10-Methylenetetrahydrofolate <=> 5-Methyltetrahydrofolate. 5-Methyltetrahydrofolate + NAD+ <=> 5,10-Methylenetetrahydrofolate + NADH + H+ (R07168, EC 1.5.1.54). Catalysed by methylenetetrahydrofolate reductase (NADH): PMA3_28260.
- L-4-Hydroxyphenylglycine + L-Arginine + L-Serine <=> Nocardicin G. 5 ATP + 3 L-4-Hydroxyphenylglycine + L-Arginine + L-Serine + H2O <=> 5 AMP + 5 Diphosphate + Nocardicin G + L-4-Hydroxyphenylglycyl-L-arginine (R10880). Catalysed by MbtH protein: PMA3_07305.
- 2-Dehydro-3-deoxy-D-gluconate <=> 2-Dehydro-3-deoxy-6-phospho-D-gluconate. ATP + 2-Dehydro-3-deoxy-D-gluconate <=> ADP + 2-Dehydro-3-deoxy-6-phospho-D-gluconate (R01541, EC 2.7.1.45). Catalysed by 2-dehydro-3-deoxygluconokinase: PMA3_12335.
- D-Glyceraldehyde 3-phosphate <=> 3-Phospho-D-glycerate. D-Glyceraldehyde 3-phosphate + NADP+ + H2O <=> 3-Phospho-D-glycerate + NADPH + H+ (R01058, EC 1.2.1.9). Catalysed by glyceraldehyde-3-phosphate dehydrogenase (NADP+): PMA3_11995.
- 2-[(2-Aminoethylcarbamoyl)methyl]-2-hydroxybutanedioate <=> 2-[(L-Alanin-3-ylcarbamoyl)methyl]-3-(2-aminoethylcarbamoyl)-2-hydroxypropanoate. ATP + 2-[(2-Aminoethylcarbamoyl)methyl]-2-hydroxybutanedioate + L-2,3-Diaminopropanoate <=> AMP + Diphosphate + 2-[(L-Alanin-3-ylcarbamoyl)methyl]-3-(2-aminoethylcarbamoyl)-2-hydroxypropanoate (R12311, EC 6.3.2.55). Catalysed by 2-[(L-alanin-3-ylcarbamoyl)methyl]-3-(2-aminoethylcarbamoyl)-2-hydroxypropanoate/diaminobutyryl-citryl-ethanolamine synthase: PMA3_09135.
- 2-[(L-Alanin-3-ylcarbamoyl)methyl]-3-(2-aminoethylcarbamoyl)-2-hydroxypropanoate <=> Staphyloferrin B. ATP + 2-[(L-Alanin-3-ylcarbamoyl)methyl]-3-(2-aminoethylcarbamoyl)-2-hydroxypropanoate + 2-Oxoglutarate <=> AMP + Diphosphate + Staphyloferrin B (R12312, EC 6.3.2.56). Catalysed by staphyloferrin B/achromobactin synthase: PMA3_09145.
- 5-Aminopentanal <=> 5-Aminopentanoate. 5-Aminopentanal + NAD+ + H2O <=> 5-Aminopentanoate + NADH + H+ (R12215, EC 1.2.1.19). Catalysed by aminobutyraldehyde dehydrogenase: PMA3_04540.
- Thiamin monophosphate <=> Thiamine. Thiamin monophosphate + H2O <=> Thiamine + Orthophosphate (R02135, EC 3.1.3.100). Catalysed by ribosome biogenesis GTPase / thiamine phosphate phosphatase: PMA3_02015.
- UDP-N-acetyl-alpha-D-glucosamine <=> UDP-2-acetamido-2,6-dideoxy-beta-L-arabino-hexos-4-ulose. UDP-N-acetyl-alpha-D-glucosamine <=> UDP-2-acetamido-2,6-dideoxy-beta-L-arabino-hexos-4-ulose + H2O (R09697, EC 4.2.1.115). Catalysed by UDP-N-acetylglucosamine 4,6-dehydratase: PMA3_08485.
- 2-trans,6-trans-Farnesal <=> Farnesoic acid. 2-trans,6-trans-Farnesal + NAD+ + H2O <=> Farnesoic acid + NADH + H+ (R08146, EC 1.2.1.3). Catalysed by aldehyde dehydrogenase (NAD+): PMA3_26270.
- L-Threonine <=> 2-Oxobutanoate. L-Threonine <=> 2-Oxobutanoate + Ammonia (R00996, EC 4.3.1.19). Catalysed by threonine dehydratase: PMA3_18160, PMA3_28755; L-serine/L-threonine ammonia-lyase: PMA3_10720.
- 7,8-Dihydroneopterin 3'-triphosphate <=> 6-Pyruvoyltetrahydropterin. 7,8-Dihydroneopterin 3'-triphosphate <=> 6-Pyruvoyltetrahydropterin + Triphosphate (R04286, EC 4.2.3.12). Catalysed by 6-pyruvoyltetrahydropterin/6-carboxytetrahydropterin synthase: PMA3_19955.
- Ammonia <=> L-Glutamine. ATP + L-Glutamate + Ammonia <=> ADP + Orthophosphate + L-Glutamine (R00253, EC 6.3.1.2). Catalysed by glutamine synthetase: glnA (PMA3_01185), PMA3_05755, PMA3_11045, PMA3_11085, PMA3_14705, PMA3_16505, PMA3_16610, PMA3_22355, PMA3_26325, PMA3_28870, PMA3_28880.
- Pseudaminic acid <=> CMP-pseudaminic acid. Pseudaminic acid + CTP <=> CMP-pseudaminic acid + Diphosphate (R09843, EC 2.7.7.81). Catalysed by pseudaminic acid cytidylyltransferase: PMA3_08475.
- Very-long-chain acyl-CoA <=> Very-long-chain alpha-carboxyacyl-CoA. ATP + Very-long-chain acyl-CoA + HCO3- <=> ADP + Orthophosphate + Very-long-chain alpha-carboxyacyl-CoA (R13256, EC 6.4.1.-). Catalysed by acetyl-CoA/propionyl-CoA/long-chain acyl-CoA carboxylase, biotin carboxylase, biotin carboxyl carrier protein: PMA3_18535.
- L-Aspartate 4-semialdehyde <=> L-2,4-Diaminobutanoate. L-Glutamate + L-Aspartate 4-semialdehyde <=> 2-Oxoglutarate + L-2,4-Diaminobutanoate (R06977, EC 2.6.1.76). Catalysed by diaminobutyrate-2-oxoglutarate transaminase: PMA3_07300, PMA3_09115.
- Propanoyl-CoA <=> Propenoyl-CoA. Electron-transferring flavoprotein + Propanoyl-CoA <=> Reduced electron-transferring flavoprotein + Propenoyl-CoA (R04432, EC 1.3.8.1). Catalysed by butyryl-CoA dehydrogenase: PMA3_14830.
- 3-Oxopropanoate <=> Acetyl-CoA. 3-Oxopropanoate + CoA + NAD+ <=> Acetyl-CoA + CO2 + NADH + H+ (R00705, EC 1.2.1.18, 1.2.1.27). Catalysed by malonate-semialdehyde dehydrogenase (acetylating) / methylmalonate-semialdehyde dehydrogenase: PMA3_18280, PMA3_25860, PMA3_25910.
- 3-Oxopropanoate <=> Acetyl-CoA. 3-Oxopropanoate + CoA + NADP+ <=> Acetyl-CoA + CO2 + NADPH + H+ (R00706, EC 1.2.1.18). Catalysed by malonate-semialdehyde dehydrogenase (acetylating) / methylmalonate-semialdehyde dehydrogenase: PMA3_18280, PMA3_25860, PMA3_25910.
- O-Phospho-L-homoserine <=> L-Threonine. O-Phospho-L-homoserine + H2O <=> L-Threonine + Orthophosphate (R01466, EC 4.2.3.1). Catalysed by threonine synthase: PMA3_04490, PMA3_09620, PMA3_26365.
- Reduced FMN <=> FMN. Reduced FMN + NAD+ <=> FMN + NADH + H+ (R05705, EC 1.5.1.36). Catalysed by flavin reductase (NADH): PMA3_18105.
- 5-Carboxymethyl-2-hydroxymuconate <=> 5-Carboxy-2-oxohept-3-enedioate (R04379, EC 5.3.3.10). Catalysed by 5-carboxymethyl-2-hydroxymuconate isomerase: PMA3_22375.
- Acetoacetate <=> (R)-3-Hydroxybutanoate. (R)-3-Hydroxybutanoate + NAD+ <=> Acetoacetate + NADH + H+ (R01361, EC 1.1.1.30). Catalysed by 3-hydroxybutyrate dehydrogenase: PMA3_12360, PMA3_18740.
- 1-Dephospho-KDO2-lipid A <=> 1-PEtN-KDO2-lipid A. Phosphatidylethanolamine + 1-Dephospho-KDO2-lipid A <=> Diacylglycerol + 1-PEtN-KDO2-lipid A (R12202, EC 2.7.8.43). Catalysed by lipid A ethanolaminephosphotransferase: PMA3_18810.
- 3-Aminopropanal <=> beta-Alanine. 3-Aminopropanal + NAD+ + H2O <=> beta-Alanine + NADH + H+ (R00904, EC 1.2.1.3). Catalysed by aldehyde dehydrogenase (NAD+): PMA3_26270.
- 8-Amino-7-(carboxyamino)nonanoate <=> Dethiobiotin. 8-Amino-7-(carboxyamino)nonanoate + ATP <=> Dethiobiotin + ADP + Orthophosphate (R12934, EC 6.3.3.3). Catalysed by dethiobiotin synthetase: PMA3_27750.
- CDP-4-dehydro-6-deoxy-D-glucose <=> CDP-4-dehydro-3,6-dideoxy-D-glucose. CDP-4-dehydro-3,6-dideoxy-D-glucose + NAD+ + H2O <=> CDP-4-dehydro-6-deoxy-D-glucose + NADH + H+ (R03391, EC 1.17.1.1). Catalysed by CDP-4-dehydro-6-deoxyglucose reductase, E3: PMA3_29070.
- CDP-4-dehydro-6-deoxy-D-glucose <=> CDP-4-dehydro-3,6-dideoxy-D-glucose. CDP-4-dehydro-3,6-dideoxy-D-glucose + NADP+ + H2O <=> CDP-4-dehydro-6-deoxy-D-glucose + NADPH + H+ (R03392, EC 1.17.1.1). Catalysed by CDP-4-dehydro-6-deoxyglucose reductase, E3: PMA3_29070.
- UDP-2-acetamido-3-amino-2,3-dideoxy-alpha-D-glucuronate <=> UDP-2,3-diacetamido-2,3-dideoxy-alpha-D-glucuronate. Acetyl-CoA + UDP-2-acetamido-3-amino-2,3-dideoxy-alpha-D-glucuronate <=> CoA + UDP-2,3-diacetamido-2,3-dideoxy-alpha-D-glucuronate (R10100, EC 2.3.1.201). Catalysed by UDP-2-acetamido-3-amino-2,3-dideoxy-glucuronate N-acetyltransferase: PMA3_20875.
- 1D-myo-Inositol 3-phosphate <=> myo-Inositol. 1D-myo-Inositol 3-phosphate + H2O <=> myo-Inositol + Orthophosphate (R01187, EC 3.1.3.25). Catalysed by myo-inositol-1(or 4)-monophosphatase: PMA3_24270.
- L-Tyrosine <=> 3,4-Dihydroxy-L-phenylalanine. L-Tyrosine + Oxygen <=> 3,4-Dihydroxy-L-phenylalanine + H2O (R00731, EC 1.14.18.1). Catalysed by tyrosinase: PMA3_28020.
- (S)-Malate <=> Pyruvate + CO2. (S)-Malate + NADP+ <=> Pyruvate + CO2 + NADPH + H+ (R00216, EC 1.1.1.40). Catalysed by malate dehydrogenase (oxaloacetate-decarboxylating)(NADP+): PMA3_01470, PMA3_09515.
- sn-Glycerol 3-phosphate <=> 1-Acyl-sn-glycerol 3-phosphate. sn-Glycerol 3-phosphate + Acyl-CoA <=> 1-Acyl-sn-glycerol 3-phosphate + CoA (R00851, EC 2.3.1.15). Catalysed by glycerol-3-phosphate O-acyltransferase: PMA3_04745.
- 1-Acyl-sn-glycerol 3-phosphate <=> Phosphatidate. Phosphatidate + CoA <=> 1-Acyl-sn-glycerol 3-phosphate + Acyl-CoA (R02241, EC 2.3.1.51). Catalysed by 1-acyl-sn-glycerol-3-phosphate acyltransferase: PMA3_20675, PMA3_30100.
- (S)-1-Pyrroline-5-carboxylate <=> L-Proline. L-Proline + NAD+ <=> (S)-1-Pyrroline-5-carboxylate + NADH + H+ (R01248, EC 1.5.1.2). Catalysed by pyrroline-5-carboxylate reductase: PMA3_10055, PMA3_28455.
- N6-Hydroxy-L-lysine <=> N6-Acetyl-N6-hydroxy-L-lysine. Acetyl-CoA + N6-Hydroxy-L-lysine <=> CoA + N6-Acetyl-N6-hydroxy-L-lysine (R03168, EC 2.3.1.102). Catalysed by acetyl CoA:N6-hydroxylysine acetyl transferase: PMA3_07245.
- Prephenate <=> 3-(4-Hydroxyphenyl)pyruvate. Prephenate + NAD+ <=> 3-(4-Hydroxyphenyl)pyruvate + CO2 + NADH + H+ (R01728, EC 1.3.1.12). Catalysed by cyclohexadieny/prephenate dehydrogenase / 3-phosphoshikimate 1-carboxyvinyltransferase: PMA3_20935.
- Siroheme <=> 12,18-Didecarboxysiroheme. Siroheme <=> 12,18-Didecarboxysiroheme + 2 CO2 (R12000, EC 4.1.1.111). Catalysed by siroheme decarboxylase: PMA3_16325, PMA3_16330, PMA3_16335, PMA3_16340.
- L-Ornithine <=> D-Ornithine (R00672, EC 5.1.1.10). Catalysed by amino-acid racemase: PMA3_09700.
- L-Arogenate <=> L-Phenylalanine. L-Arogenate <=> L-Phenylalanine + H2O + CO2 (R00691, EC 4.2.1.51, 4.2.1.91). Catalysed by cyclohexadienyl dehydratase: PMA3_08810; chorismate mutase / prephenate dehydratase: PMA3_20945.
- L-Ornithine <=> Putrescine. L-Ornithine <=> Putrescine + CO2 (R00670, EC 4.1.1.17). Catalysed by ornithine decarboxylase: PMA3_25360.
- Nitrite <=> Ammonia. Ammonia + 3 NADP+ + 2 H2O <=> Nitrite + 3 NADPH + 3 H+ (R00789, EC 1.7.1.4). Catalysed by nitrite reductase [NAD(P)H] small subunit: PMA3_20405; nitrite reductase [NAD(P)H] large subunit: PMA3_20400.
- Thiosulfate <=> Tetrathionate. 2 Thiosulfate + 2 Ferricytochrome c <=> Tetrathionate + 2 Ferrocytochrome c (R00029, EC 1.8.2.2). Catalysed by thiosulfate dehydrogenase: PMA3_13520.
- UDP-N-acetyl-alpha-D-glucosamine <=> UDP-N-acetyl-D-mannosamine (R00420, EC 5.1.3.14). Catalysed by UDP-N-acetylglucosamine 2-epimerase (non-hydrolysing): PMA3_16885.
- Hexadecanoic acid <=> Palmitoyl-CoA. ATP + Hexadecanoic acid + CoA <=> AMP + Palmitoyl-CoA + Diphosphate (R01280, EC 6.2.1.3). Catalysed by long-chain-fatty-acid---CoA ligase: PMA3_06005, PMA3_14135, PMA3_22975, PMA3_22980.
- Ubiquinone + NADH + H+ => Ubiquinol + NAD+. Ubiquinone + NADH + H+ + 4 H+ <=> Ubiquinol + NAD+ + 4 H+ (R11945, EC 7.1.1.2). Catalysed by NADH-quinone oxidoreductase subunit A: PMA3_19655; NADH-quinone oxidoreductase subunit B: PMA3_19660; NADH-quinone oxidoreductase subunit E: PMA3_19670; NADH-quinone oxidoreductase subunit F: PMA3_19675; NADH-quinone oxidoreductase subunit G: PMA3_19680; NADH-quinone oxidoreductase subunit H: PMA3_19685; NADH-quinone oxidoreductase subunit I: PMA3_19690; NADH-quinone oxidoreductase subunit J: PMA3_19695; NADH-quinone oxidoreductase subunit K: PMA3_19700; NADH-quinone oxidoreductase subunit L: PMA3_19705; NADH-quinone oxidoreductase subunit M: PMA3_19710; NADH-quinone oxidoreductase subunit N: PMA3_19715; NADH-quinone oxidoreductase subunit C/D: PMA3_19665.
- D-Ribose 5-phosphate <=> 5-Phospho-alpha-D-ribose 1-diphosphate. ATP + D-Ribose 5-phosphate <=> AMP + 5-Phospho-alpha-D-ribose 1-diphosphate (R01049, EC 2.7.6.1). Catalysed by ribose-phosphate pyrophosphokinase: PMA3_03735, PMA3_12495.
- Thiosulfate <=> Sulfate. Thiosulfate + 5 H2O + 8 Ferricytochrome c <=> 2 Sulfate + 8 Ferrocytochrome c + 10 H+ (R10151). Catalysed by sulfur-oxidizing protein SoxY: PMA3_15665.
- 2-Oxoadipate <=> Glutaryl-CoA. 2-Oxoadipate + CoA + NAD+ <=> Glutaryl-CoA + CO2 + NADH + H+ (R01933, EC 1.2.1.-). Catalysed by dihydrolipoyl dehydrogenase: PMA3_15775, PMA3_21230; 2-oxoglutarate dehydrogenase E2 component (dihydrolipoamide succinyltransferase): PMA3_21235.
- 3-Dehydroshikimate <=> 3,4-Dihydroxybenzoate. 3-Dehydroshikimate <=> 3,4-Dihydroxybenzoate + H2O (R01627, EC 4.2.1.118). Catalysed by 3-dehydroshikimate dehydratase: PMA3_02950.
- Malonyl-[acyl-carrier protein] + Hexadecanoyl-[acp] <=> 3-Oxostearoyl-[acp]. Hexadecanoyl-[acp] + Malonyl-[acyl-carrier protein] <=> 3-Oxostearoyl-[acp] + Acyl-carrier protein + CO2 (R07762, EC 2.3.1.179, 2.3.1.41). Catalysed by 3-oxoacyl-[acyl-carrier-protein] synthase I: PMA3_01605, PMA3_05970; 3-oxoacyl-[acyl-carrier-protein] synthase II: PMA3_01590, PMA3_06260, PMA3_20815.
- 3-Oxostearoyl-[acp] <=> (3R)-3-Hydroxyoctadecanoyl-[acyl-carrier protein]. 3-Oxostearoyl-[acp] + NADPH + H+ <=> (3R)-3-Hydroxyoctadecanoyl-[acyl-carrier protein] + NADP+ (R07763, EC 1.1.1.100). Catalysed by 3-oxoacyl-[acyl-carrier protein] reductase: fabG, PMA3_11775, PMA3_11850, PMA3_14155, PMA3_14390, PMA3_14645, PMA3_14650, PMA3_20540, PMA3_26300.
- (3R)-3-Hydroxyoctadecanoyl-[acyl-carrier protein] <=> (2E)-Octadecenoyl-[acp]. (3R)-3-Hydroxyoctadecanoyl-[acyl-carrier protein] <=> (2E)-Octadecenoyl-[acp] + H2O (R07764, EC 2.3.1.-, 4.2.1.-). Catalysed by 3-hydroxyacyl-[acyl-carrier-protein] dehydratase: PMA3_04875.
- (2E)-Octadecenoyl-[acp] <=> Octadecanoyl-[acyl-carrier protein]. (2E)-Octadecenoyl-[acp] + NADH + H+ <=> Octadecanoyl-[acyl-carrier protein] + NAD+ (R07765, EC 1.3.1.9). Catalysed by enoyl-[acyl-carrier protein] reductase I: PMA3_15415; enoyl-[acyl-carrier protein] reductase II: PMA3_16805.
- Retinol <=> Retinal. Retinol + NAD+ <=> Retinal + NADH + H+ (R02124, EC 1.1.1.1). Catalysed by S-(hydroxymethyl)glutathione dehydrogenase / alcohol dehydrogenase: PMA3_04940, PMA3_19130.
- CoA <=> Acyl-carrier protein. CoA + Apo-[acyl-carrier protein] <=> Adenosine 3',5'-bisphosphate + Acyl-carrier protein (R01625, EC 2.7.8.7, 2.7.8.-). Catalysed by enterobactin synthetase component D / holo-[acyl-carrier protein] synthase: PMA3_05830; 4'-phosphopantetheinyl transferase: PMA3_24510.
- Acyl-carrier protein <=> Pantetheine 4'-phosphate. Acyl-carrier protein + H2O <=> Pantetheine 4'-phosphate + Apo-[acyl-carrier protein] (R01623, EC 3.1.4.14). Catalysed by acyl carrier protein phosphodiesterase: PMA3_22880.
- Pantetheine 4'-phosphate <=> Dephospho-CoA. Dephospho-CoA + H2O <=> Pantetheine 4'-phosphate + AMP (R03036, EC 3.6.1.9). Catalysed by nucleoside triphosphate diphosphatase: PMA3_05955.
- Acetoacetyl-CoA <=> Acetoacetate. Succinyl-CoA + Acetoacetate <=> Succinate + Acetoacetyl-CoA (R00410, EC 2.8.3.5). Catalysed by 3-oxoacid CoA-transferase subunit A: PMA3_17400; 3-oxoacid CoA-transferase subunit B: PMA3_17405.
- Acetoacetyl-CoA <=> Acetoacetate. ATP + Acetoacetate + CoA <=> AMP + Diphosphate + Acetoacetyl-CoA (R01357, EC 6.2.1.16). Catalysed by acetoacetyl-CoA synthetase: PMA3_12355.
- Acetoacetyl-CoA <=> (S)-3-Hydroxybutanoyl-CoA. (S)-3-Hydroxybutanoyl-CoA + NADP+ <=> Acetoacetyl-CoA + NADPH + H+ (R01976, EC 1.1.1.157). Catalysed by 3-hydroxybutyryl-CoA dehydrogenase: PMA3_17755, PMA3_18650.
- (S)-3-Hydroxybutanoyl-CoA <=> (R)-3-Hydroxybutanoyl-CoA (R03276, EC 5.1.2.3). Catalysed by 3-hydroxyacyl-CoA dehydrogenase / enoyl-CoA hydratase / 3-hydroxybutyryl-CoA epimerase: PMA3_20690; 3-hydroxyacyl-CoA dehydrogenase / enoyl-CoA hydratase / 3-hydroxybutyryl-CoA epimerase / enoyl-CoA isomerase: fadB.
- (R)-3-Hydroxybutanoyl-CoA <=> Poly-beta-hydroxybutyrate. n (R)-3-Hydroxybutanoyl-CoA <=> Poly-beta-hydroxybutyrate + n CoA (R04254, EC 2.3.1.304). Catalysed by poly[(R)-3-hydroxyalkanoate] polymerase subunit PhaC: PMA3_01415, PMA3_01425, PMA3_13480, PMA3_13880.
- 3-Oxopropanoate <=> beta-Alanine. L-Alanine + 3-Oxopropanoate <=> Pyruvate + beta-Alanine (R00907, EC 2.6.1.18). Catalysed by beta-alanine--pyruvate transaminase: PMA3_25915.
- Propanoyl-CoA <=> Propanoyl phosphate. Propanoyl-CoA + Orthophosphate <=> Propanoyl phosphate + CoA (R00921, EC 2.3.1.8). Catalysed by phosphate acetyltransferase: PMA3_12460; phosphate acetyltransferase: PMA3_24945.
- Propanoyl-CoA <=> 2-Methylacetoacetyl-CoA. Propanoyl-CoA + Acetyl-CoA <=> CoA + 2-Methylacetoacetyl-CoA (R00927, EC 2.3.1.16). Catalysed by acetyl-CoA acyltransferase: PMA3_11840, PMA3_11860, PMA3_06875, fadA.
- Propanoyl-CoA <=> Enzyme N6-(S-propyldihydrolipoyl)lysine. Propanoyl-CoA + Enzyme N6-(dihydrolipoyl)lysine <=> CoA + Enzyme N6-(S-propyldihydrolipoyl)lysine (R10998, EC 2.3.1.168). Catalysed by 2-oxoisovalerate dehydrogenase E2 component (dihydrolipoyl transacylase): PMA3_15770.
- 2,5-Dichloro-4-oxohex-2-enedioate <=> 2,5-Dichloro-carboxymethylenebut-2-en-4-olide. 2,5-Dichloro-carboxymethylenebut-2-en-4-olide + H2O <=> 2,5-Dichloro-4-oxohex-2-enedioate (R06835, EC 3.1.1.45). Catalysed by carboxymethylenebutenolidase: PMA3_12880, PMA3_16675.
- Fumarate <=> L-Aspartate. L-Aspartate <=> Fumarate + Ammonia (R00490, EC 4.3.1.1). Catalysed by aspartate ammonia-lyase: aspA (PMA3_29735).
- L-Glutamate <=> L-Glutamine. L-Glutamine + H2O <=> L-Glutamate + Ammonia (R00256, EC 3.5.1.38, 6.3.5.5). Catalysed by carbamoyl-phosphate synthase large subunit: carB; carbamoyl-phosphate synthase small subunit: PMA3_25545; glutamin-(asparagin-)ase: PMA3_09280.
- 2-Oxoglutaramate <=> 2-Oxoglutarate. 2-Oxoglutaramate + H2O <=> 2-Oxoglutarate + Ammonia (R00269, EC 3.5.1.3). Catalysed by omega-amidase: PMA3_24165.
- L-Glutamate <=> D-Glutamate (R00260, EC 5.1.1.3). Catalysed by glutamate racemase: PMA3_03780.
- 2-Oxoglutarate <=> L-Glutamate. 2 L-Glutamate + NADP+ <=> L-Glutamine + 2-Oxoglutarate + NADPH + H+ (R00114, EC 1.4.1.13). Catalysed by glutamate synthase (NADPH) large chain: gltB; glutamate synthase (NADPH) small chain: PMA3_01530.
- L-Glutamate <=> (S)-1-Pyrroline-5-carboxylate. (S)-1-Pyrroline-5-carboxylate + NAD+ + 2 H2O <=> L-Glutamate + NADH + H+ (R00707, EC 1.2.1.88). Catalysed by RHH-type transcriptional regulator, proline utilization regulon repressor / proline dehydrogenase / delta 1-pyrroline-5-carboxylate dehydrogenase: putA.
- 2-Oxoglutarate <=> L-Glutamate. L-Glutamate + NAD+ + H2O <=> 2-Oxoglutarate + Ammonia + NADH + H+ (R00243, EC 1.4.1.2). Catalysed by glutamate dehydrogenase: PMA3_15150.
- Glyoxylate <=> 2-Hydroxy-3-oxopropanoate. 2 Glyoxylate <=> 2-Hydroxy-3-oxopropanoate + CO2 (R00013, EC 4.1.1.47). Catalysed by tartronate-semialdehyde synthase: PMA3_14635, PMA3_21330.
- Glyoxylate <=> Glycolate. Glycolate + NADP+ <=> Glyoxylate + NADPH + H+ (R00465, EC 1.1.1.79). Catalysed by glyoxylate/hydroxypyruvate/2-ketogluconate reductase: PMA3_14375, PMA3_24705.
- (4R)-4-Hydroxy-2-oxoglutarate <=> L-erythro-4-Hydroxyglutamate. L-erythro-4-Hydroxyglutamate + 2-Oxoglutarate <=> (4R)-4-Hydroxy-2-oxoglutarate + L-Glutamate (R05052, EC 2.6.1.1). Catalysed by aspartate aminotransferase: PMA3_26125; aspartate aminotransferase: PMA3_21815.
- L-erythro-4-Hydroxyglutamate <=> L-1-Pyrroline-3-hydroxy-5-carboxylate. L-1-Pyrroline-3-hydroxy-5-carboxylate + NAD+ + 2 H2O <=> L-erythro-4-Hydroxyglutamate + NADH + H+ (R04444, EC 1.2.1.88). Catalysed by RHH-type transcriptional regulator, proline utilization regulon repressor / proline dehydrogenase / delta 1-pyrroline-5-carboxylate dehydrogenase: putA.
